One subsystem of 871571.3 (emmamglass/ProbioticsAndWomensHealth), a genome-scale metabolic model of Mobiluncus mulieris ATCC 35239: 12 reactions and 14 genes.
The model file names no subsystems; reactions are grouped by the subsystem or pathway that their identifiers have in BiGG, VMH, KEGG or MetaCyc, so a group may be only a fragment of its pathway.
Gene identifiers with a prefix, such as mcu:HMPREF0573_10113, appear to be sequence matches in KEGG and can belong to other species.

1. Succinate Thiokinase, EC 6.2.1.5
   Succinate + ATP + CoA <-> Succinyl-CoA + ADP + Phosphate  (cytosol)
   Genes: mcu:HMPREF0573_10113 or mcu:HMPREF0573_10114

2. 2-oxoacid dehydrogenase family protein, EC 2.3.1.61
   Dihydrolipoamide-E + Succinyl-CoA <-> S-Succinyldihydrolipoamide-E + CoA  (cytosol)
   Genes: rpla:A4Z71_03235

3. 2-oxoglutarate dehydrogenase E1 component, putative / oxoglutarate decarboxylase, putative / alpha-ketoglutaric dehydrogenase, putative, EC 1.2.4.2
   Enzyme N6-(lipoyl)lysine + 3-Carboxy-1-hydroxypropyl-ThPP <-> S-Succinyldihydrolipoamide-E + TPP  (cytosol)
   Genes: gez:FE251_12330

4. 2-Oxoglutarate Dehydrogenase E1 Component, Putative / Oxoglutarate Decarboxylase, Putative / Alpha-Ketoglutaric Dehydrogenase, Putative, EC 1.2.4.2
   2-Oxoglutarate + TPP + H+ -> 3-Carboxy-1-hydroxypropyl-ThPP + CO2  (cytosol)
   Genes: gez:FE251_12330

5. Complex_II, EC 1.3.5.1
   Q + Succinate <-> Fumarate + QH2  (cytosol)
   Genes: lpx:ASU28_14005 or mcu:HMPREF0573_10281 or mcu:HMPREF0573_10282 or mcu:HMPREF0573_10283

6. Fumarate Hydratase, EC 4.2.1.2
   L-Malate <-> H2O + Fumarate  (cytosol)
   Genes: aos:AXE84_01050 or ccv:CCV52592_0433

7. Malate Dehydrogenase (Nad), EC 1.1.1.299, 1.1.1.37
   NAD + L-Malate <-> NADH + Oxaloacetate + H+  (cytosol)
   Genes: mcu:HMPREF0573_10269

8. Citrate Synthase, EC 2.3.3.1, 2.3.3.16, 2.3.3.3
   H2O + Acetyl-CoA + Oxaloacetate -> Citrate + CoA + H+  (cytosol)
   Genes: mcu:HMPREF0573_10956

9. Aconitate Hydratase, EC 4.2.1.3, 4.2.1.4
   Citrate <-> H2O + cis-Aconitate  (cytosol)
   Genes: mcu:HMPREF0573_11770

10. Aconitate Hydratase, Cytoplasmic, Putative / Citrate Hydro-Lyase/Aconitase, Putative, EC 4.2.1.3
   cis-Aconitate + H2O <-> Isocitrate  (cytosol)
   Genes: mcu:HMPREF0573_11770

11. Isocitrate:Nadp+ Oxidoreductase, EC 1.1.1.42
   NADP + Isocitrate <-> NADPH + H+ + Oxalosuccinate  (cytosol)
   Genes: mcu:HMPREF0573_10107

12. IDH (ambiguous), EC 1.1.1.42, 4.1.1.-
   Oxalosuccinate + H+ -> CO2 + 2-Oxoglutarate  (cytosol)
   Genes: mcu:HMPREF0573_10107

Genes: mcu:HMPREF0573_10113, mcu:HMPREF0573_10114, lpx:ASU28_14005, mcu:HMPREF0573_10281, mcu:HMPREF0573_10282, mcu:HMPREF0573_10283, gez:FE251_12330, aos:AXE84_01050, ccv:CCV52592_0433, rpla:A4Z71_03235, mcu:HMPREF0573_10269, mcu:HMPREF0573_10956, mcu:HMPREF0573_11770, mcu:HMPREF0573_10107

Subsystem: Citrate cycle (TCA cycle)